One subsystem of SRR9219842.asm1 (Gibbons-Lab/2021_microbiome_course_data), a genome-scale metabolic model of an organism or community that the file does not name: 53 reactions and 53 genes.
The model file names no subsystems; reactions are grouped by the subsystem or pathway that their identifiers have in BiGG, VMH, KEGG or MetaCyc, so a group may be only a fragment of its pathway.

1. 3-hydroxyacyl-[acyl-carrier-protein] dehydratase (n-C8:0), EC 2.3.1.-, 2.3.1.85, 2.3.1.86, 4.2.1.58, 4.2.1.59, 4.2.1.61
   (R)-3-Hydroxyoctanoyl-[acyl-carrier protein] → H2O + Trans-Oct-2-enoyl-[acyl-carrier protein]  (cytosol)
   Genes: k141_143_80 or k141_782_40

2. Enoyl-[acyl-carrier-protein] reductase (NADH) (n-C8:0), EC 2.3.1.-
   H+ + NADH + Trans-Oct-2-enoyl-[acyl-carrier protein] → NAD+ + Octanoyl-ACP (n-C8:0ACP)  (cytosol)
   Genes: k141_1310_6 or k141_729_53

3. Fatty-acyl-ACP hydrolase, EC 3.1.2.21
   H2O + Octanoyl-ACP (n-C8:0ACP) → Acyl carrier protein + H+ + Octanoate (n-C8:0)  (cytosol)
   Genes: k141_745_12

4. Acyl-[acyl-carrier-protein] synthetase  (n-C14:1), EC 6.2.1.20
   Acyl carrier protein + ATP + Tetradecenoate (n-C14:1) → AMP + Diphosphate + Cis-tetradec-7-enoyl-[acyl-carrier protein] (n-C14:1)  (cytosol)
   Genes: k141_1201_176 or k141_1273_3 or (k141_1201_176 and k141_1202_62)

5. Fatty-acyl-ACP hydrolase, EC 3.1.2.14
   H2O + Cis-tetradec-7-enoyl-[acyl-carrier protein] (n-C14:1) → Acyl carrier protein + H+ + Tetradecenoate (n-C14:1)  (cytosol)
   Genes: k141_745_12

6. Acyl-[acyl-carrier-protein] synthetase  (n-C16:1)
   Acyl carrier protein + ATP + Hexadecenoate (n-C16:1) → AMP + Cis-hexadec-9-enoyl-[acyl-carrier protein] (n-C16:1) + Diphosphate  (cytosol)
   Genes: k141_1201_176 or k141_1273_3 or (k141_1201_176 and k141_1202_62)

7. Fatty-acyl-ACP hydrolase, EC 3.1.2.14
   H2O + Cis-hexadec-9-enoyl-[acyl-carrier protein] (n-C16:1) → Acyl carrier protein + H+ + Hexadecenoate (n-C16:1)  (cytosol)
   Genes: k141_745_12

8. Acyl-[acyl-carrier-protein] synthetase  (n-C12:0), EC 6.2.1.
   Acyl carrier protein + ATP + Dodecanoate (n-C12:0) → AMP + Dodecanoyl-ACP (n-C12:0ACP) + Diphosphate  (cytosol)
   Genes: k141_1201_176 or k141_1273_3 or (k141_1201_176 and k141_1202_62)

9. Fatty-acyl-ACP hydrolase, EC 3.1.2.21
   Dodecanoyl-ACP (n-C12:0ACP) + H2O → Acyl carrier protein + Dodecanoate (n-C12:0) + H+  (cytosol)
   Genes: k141_745_12

10. Acyl-[acyl-carrier-protein] synthetase  (n-C8:0), EC 6.2.1.
   Acyl carrier protein + ATP + Octanoate (n-C8:0) → AMP + Octanoyl-ACP (n-C8:0ACP) + Diphosphate  (cytosol)
   Genes: k141_1201_176 or k141_1273_3 or (k141_1201_176 and k141_1202_62)

11. Enoyl-[acyl-carrier-protein] reductase (NADPH) (n-C8:0), EC 2.3.1.86
   H+ + NADPH + Trans-Oct-2-enoyl-[acyl-carrier protein] → NADP+ + Octanoyl-ACP (n-C8:0ACP)  (cytosol)
   Genes: k141_729_53

12. D-alanine-D-alanine ligase (reversible), EC 6.3.2.4
   2 D-Alanine + ATP ⇌ ADP + D-Alanyl-D-alanine + H+ + Phosphate  (cytosol)
   Genes: k141_238_47 or k141_874_12

13. UDP-N-acetylmuramoyl-L-alanyl-D-glutamyl-meso-2,6-diaminopimeloyl-D-alanyl-D-alanine synthetase, EC 6.3.2.10
   D-Alanyl-D-alanine + ATP + UDP-N-acetylmuramoyl-L-alanyl-D-gamma-glutamyl-meso-2,6-diaminopimelate → ADP + H+ + Phosphate + UDP-N-acetylmuramoyl-L-alanyl-D-glutamyl-meso-2,6-diaminopimeloyl-D-alanyl-D-alanine  (cytosol)
   Genes: k141_1374_6 or k141_238_53

14. Phospho-N-acetylmuramoyl-pentapeptide-transferase (meso-2,6-diaminopimelate), EC 2.7.8.13
   Undecaprenyl phosphate + UDP-N-acetylmuramoyl-L-alanyl-D-glutamyl-meso-2,6-diaminopimeloyl-D-alanyl-D-alanine → Undecaprenyl-diphospho-N-acetylmuramoyl-L-alanyl-D-glutamyl-meso-2,6-diaminopimeloyl-D-alanyl-D-alanine + UMP  (cytosol)
   Genes: k141_238_52

15. UDP-N-acetylglucosamine-N-acetylmuramyl-(pentapeptide)pyrophosphoryl-undecaprenol N-acetylglucosamine transferase, EC 2.4.1.227
   UDP-N-acetyl-D-glucosamine + Undecaprenyl-diphospho-N-acetylmuramoyl-L-alanyl-D-glutamyl-meso-2,6-diaminopimeloyl-D-alanyl-D-alanine → H+ + Undecaprenyl-diphospho-N-acetylmuramoyl-(N-acetylglucosamine)-L-ala-D-glu-meso-2,6-diaminopimeloyl-D-ala-D-ala + UDP  (cytosol)
   Genes: k141_238_49 or k141_67_29

16. Ethanolamine ammonia-lyase, EC 4.3.1.7
   Ethanolamine → Acetaldehyde + Ammonium  (cytosol)
   Genes: k141_720_38 or (k141_720_37 and k141_720_38)

17. Fatty-acid-CoA ligase (decanoate transport via vectoral Co-A coupling)
   ATP [cytosol] + CoA [cytosol] + Decanoate (n-C10:0) [periplasm] + H+ [periplasm] → AMP [cytosol] + Decanoyl-CoA (n-C10:0CoA) [cytosol] + H+ [cytosol] + Diphosphate [cytosol]
   Genes: k141_1136_95 or k141_1180_1 or k141_1299_5 or k141_436_14 or k141_75_1

18. Fatty-acid-CoA thioesterase (decanoate), EC 3.1.2.2
   Decanoyl-CoA (n-C10:0CoA) + H2O → CoA + Decanoate (n-C10:0) + H+  (cytosol)
   Genes: k141_745_64

19. Fatty-acid-CoA ligase (dodecanoate transport via vectoral Co-A coupling)
   ATP [cytosol] + CoA [cytosol] + Dodecanoate (n-C12:0) [periplasm] + H+ [periplasm] → AMP [cytosol] + Dodecanoyl-CoA (n-C12:0CoA) [cytosol] + H+ [cytosol] + Diphosphate [cytosol]
   Genes: k141_1136_95 or k141_1180_1 or k141_1299_5 or k141_436_14 or k141_75_1

20. Fatty-acid-CoA thioesterase (dodecanoate), EC 3.1.2.2
   Dodecanoyl-CoA (n-C12:0CoA) + H2O → CoA + Dodecanoate (n-C12:0) + H+  (cytosol)
   Genes: k141_745_64

21. Fatty-acid-CoA ligase (tetradecanoate transport via vectoral Co-A coupling)
   ATP [cytosol] + CoA [cytosol] + H+ [periplasm] + Tetradecanoate (n-C14:0) [periplasm] → AMP [cytosol] + H+ [cytosol] + Diphosphate [cytosol] + Tetradecanoyl-CoA (n-C14:0CoA) [cytosol]
   Genes: k141_1136_95 or k141_1180_1 or k141_1299_5 or k141_436_14 or k141_75_1

22. Fatty-acid-CoA thioesterase (tetradecanoate), EC 3.1.2.2
   H2O + Tetradecanoyl-CoA (n-C14:0CoA) → CoA + H+ + Tetradecanoate (n-C14:0)  (cytosol)
   Genes: k141_745_64

23. Fatty-acid-CoA ligase (tetradecenoate transport via vectoral Co-A coupling)
   ATP [cytosol] + CoA [cytosol] + H+ [periplasm] + Tetradecenoate (n-C14:1) [periplasm] → AMP [cytosol] + H+ [cytosol] + Diphosphate [cytosol] + Tetradecenoyl-CoA (n-C14:1CoA) [cytosol]
   Genes: k141_1136_95 or k141_1180_1 or k141_1299_5 or k141_436_14 or k141_75_1

24. Fatty-acid-CoA thioesterase (tetradecenoate)
   H2O + Tetradecenoyl-CoA (n-C14:1CoA) → CoA + H+ + Tetradecenoate (n-C14:1)  (cytosol)
   Genes: k141_745_64

25. Fatty-acid-CoA ligase (hexadecanoate transport via vectoral Co-A coupling)
   ATP [cytosol] + CoA [cytosol] + H+ [periplasm] + Hexadecanoate (n-C16:0) [periplasm] → AMP [cytosol] + H+ [cytosol] + Palmitoyl-CoA (n-C16:0CoA) [cytosol] + Diphosphate [cytosol]
   Genes: k141_1136_95 or k141_1180_1 or k141_1299_5 or k141_436_14 or k141_75_1

26. Fatty-acid-CoA thioesterase (hexadecanoate), EC 3.1.2.2, 3.1.2.22
   H2O + Palmitoyl-CoA (n-C16:0CoA) → CoA + H+ + Hexadecanoate (n-C16:0)  (cytosol)
   Genes: k141_745_64

27. Fatty-acid-CoA ligase (hexadecenoate transport via vectoral Co-A coupling)
   ATP [cytosol] + CoA [cytosol] + H+ [periplasm] + Hexadecenoate (n-C16:1) [periplasm] → AMP [cytosol] + H+ [cytosol] + Hexadecenoyl-CoA (n-C16:1CoA) [cytosol] + Diphosphate [cytosol]
   Genes: k141_1136_95 or k141_1180_1 or k141_1299_5 or k141_436_14 or k141_75_1

28. Fatty-acid-CoA thioesterase (hexadecenoate)
   H2O + Hexadecenoyl-CoA (n-C16:1CoA) → CoA + H+ + Hexadecenoate (n-C16:1)  (cytosol)
   Genes: k141_745_64

29. Fatty-acid-CoA ligase (octadecanoate transport via vectoral Co-A coupling)
   ATP [cytosol] + CoA [cytosol] + H+ [periplasm] + Octadecanoate (n-C18:0) [periplasm] → AMP [cytosol] + H+ [cytosol] + Diphosphate [cytosol] + Stearoyl-CoA (n-C18:0CoA) [cytosol]
   Genes: k141_1136_95 or k141_1180_1 or k141_1299_5 or k141_436_14 or k141_75_1

30. Fatty-acid-CoA thioesterase (octadecanoate), EC 3.1.2.2
   H2O + Stearoyl-CoA (n-C18:0CoA) → CoA + H+ + Octadecanoate (n-C18:0)  (cytosol)
   Genes: k141_745_64

31. Fatty-acid-CoA ligase (octadecenoate transport via vectoral Co-A coupling)
   ATP [cytosol] + CoA [cytosol] + H+ [periplasm] + Octadecenoate (n-C18:1) [periplasm] → AMP [cytosol] + H+ [cytosol] + Octadecenoyl-CoA (n-C18:1CoA) [cytosol] + Diphosphate [cytosol]
   Genes: k141_1136_95 or k141_1180_1 or k141_1299_5 or k141_436_14 or k141_75_1

32. Fatty-acid-CoA thioesterase (octadecenoate)
   H2O + Octadecenoyl-CoA (n-C18:1CoA) → CoA + H+ + Octadecenoate (n-C18:1)  (cytosol)
   Genes: k141_745_64

33. Fatty-acid-CoA ligase (hexanoate transport via vectoral Co-A coupling)
   ATP [cytosol] + CoA [cytosol] + H+ [periplasm] + Hexanoate (n-C6:0) [periplasm] → AMP [cytosol] + H+ [cytosol] + Hexanoyl-CoA (n-C6:0CoA) [cytosol] + Diphosphate [cytosol]
   Genes: k141_1136_95 or k141_1180_1 or k141_1299_5 or k141_436_14 or k141_75_1

34. Fatty-acid-CoA thioesterase (hexanoate)
   H2O + Hexanoyl-CoA (n-C6:0CoA) → CoA + H+ + Hexanoate (n-C6:0)  (cytosol)
   Genes: k141_745_64

35. Fatty-acid-CoA ligase (octanoate transport via vectoral Co-A coupling)
   ATP [cytosol] + CoA [cytosol] + H+ [periplasm] + Octanoate (n-C8:0) [periplasm] → AMP [cytosol] + H+ [cytosol] + Octanoyl-CoA (n-C8:0CoA) [cytosol] + Diphosphate [cytosol]
   Genes: k141_1136_95 or k141_1180_1 or k141_1299_5 or k141_436_14 or k141_75_1

36. Fatty-acid-CoA thioesterase (octanoate)
   H2O + Octanoyl-CoA (n-C8:0CoA) → CoA + H+ + Octanoate (n-C8:0)  (cytosol)
   Genes: k141_745_64

37. Glucosamine-1-phosphate N-acetyltransferase, EC 2.3.1.157, 2.3.1.4
   Acetyl-CoA + D-Glucosamine 1-phosphate → N-Acetyl-D-glucosamine 1-phosphate + CoA + H+  (cytosol)
   Genes: k141_605_69

38. UDP-N-acetylglucosamine diphosphorylase, EC 2.7.7.23
   N-Acetyl-D-glucosamine 1-phosphate + H+ + UTP → Diphosphate + UDP-N-acetyl-D-glucosamine  (cytosol)
   Genes: k141_605_69

39. UDP-N-acetylglucosamine 1-carboxyvinyltransferase, EC 2.5.1.7
   Phosphoenolpyruvate + UDP-N-acetyl-D-glucosamine → Phosphate + UDP-N-acetyl-3-O-(1-carboxyvinyl)-D-glucosamine  (cytosol)
   Genes: k141_402_217

40. UDP-N-acetylenolpyruvoylglucosamine reductase, EC 1.3.1.98
   H+ + NADPH + UDP-N-acetyl-3-O-(1-carboxyvinyl)-D-glucosamine → NADP+ + UDP-N-acetylmuramate  (cytosol)
   Genes: k141_402_7 or k141_853_1 or k141_93_8

41. UDP-N-acetylmuramoyl-L-alanine synthetase, EC 6.3.2.8
   L-Alanine + ATP + UDP-N-acetylmuramate → ADP + H+ + Phosphate + UDP-N-acetylmuramoyl-L-alanine  (cytosol)
   Genes: k141_1074_154 or k141_238_48

42. UDP-N-acetylmuramoyl-L-alanyl-D-glutamate synthetase, EC 6.3.2.9
   ATP + D-Glutamate + UDP-N-acetylmuramoyl-L-alanine → ADP + H+ + Phosphate + UDP-N-acetylmuramoyl-L-alanyl-D-glutamate  (cytosol)
   Genes: k141_238_51 or k141_67_27

43. UDP-N-acetylmuramoyl-L-alanyl-D-glutamyl-meso-2,6-diaminopimelate synthetase, EC 6.3.2.13
   Meso-2,6-Diaminoheptanedioate + ATP + UDP-N-acetylmuramoyl-L-alanyl-D-glutamate → ADP + H+ + Phosphate + UDP-N-acetylmuramoyl-L-alanyl-D-gamma-glutamyl-meso-2,6-diaminopimelate  (cytosol)
   Genes: k141_238_54 or k141_67_25

44. UTP-glucose-1-phosphate uridylyltransferase (irreversible), EC 2.7.7.64, 2.7.7.9
   D-Glucose 1-phosphate + H+ + UTP → Diphosphate + UDPglucose  (cytosol)
   Genes: k141_155_39 or k141_652_25

45. Glutamine-fructose-6-phosphate transaminase, EC 2.6.1.16
   D-Fructose 6-phosphate + L-Glutamine → D-Glucosamine 6-phosphate + L-Glutamate  (cytosol)
   Genes: k141_1138_3 or k141_605_68

46. Phosphoglucosamine mutase, EC 5.4.2.10
   D-Glucosamine 1-phosphate ⇌ D-Glucosamine 6-phosphate  (cytosol)
   Genes: k141_402_204

47. Glutamate racemase, EC 5.1.1.3
   D-Glutamate ⇌ L-Glutamate  (cytosol)
   Genes: k141_69_36 or k141_730_17

48. Myo-inositol 1-phosphatase, EC 3.1.3.25
   H2O + 1D-myo-Inositol 1-phosphate → Myo-Inositol + Phosphate  (cytosol)
   Genes: k141_1074_171 or k141_1213_11 or k141_720_127

49. Undecaprenyl-diphosphatase
   H2O + Undecaprenyl diphosphate → H+ + Phosphate + Undecaprenyl phosphate  (cytosol)
   Genes: k141_1278_10 or k141_402_90 or k141_507_80 or k141_729_64

50. Undecaprenyl-diphosphatase (periplasm)
   H2O + Undecaprenyl diphosphate → H+ + Phosphate + Undecaprenyl phosphate  (extracellular space)
   Genes: k141_1278_10 or k141_402_90

51. GDP-mannose mannosyl hydrolase
   GDP-D-mannose + H2O → GDP + H+ + D-Mannose  (cytosol)
   Genes: k141_206_133

52. GDP-mannose phyrophosphatase, EC 3.6.1.-, 3.6.1.21
   GDP-D-mannose + H2O → GMP + 2 H+ + D-Mannose 1-phosphate  (cytosol)
   Genes: k141_720_55

53. Mannose-1-phosphate guanylyltransferase (GDP), EC 2.7.7.22
   GDP + H+ + D-Mannose 1-phosphate → GDP-D-mannose + Phosphate  (cytosol)
   Genes: k141_206_131 or k141_512_15 or k141_653_4

Genes: k141_143_80, k141_782_40, k141_1201_176, k141_1273_3, k141_1202_62, k141_238_47, k141_874_12, k141_1310_6, k141_729_53, k141_720_38, k141_720_37, k141_745_12, k141_745_64, k141_1136_95, k141_1180_1, k141_1299_5, k141_436_14, k141_75_1, k141_605_69, k141_155_39, k141_652_25, k141_206_133, k141_720_55, k141_1138_3, k141_605_68, k141_69_36, k141_730_17, k141_206_131, k141_512_15, k141_653_4, k141_1074_171, k141_1213_11, k141_720_127, k141_238_52, k141_402_204, k141_238_54, k141_67_25, k141_402_217, k141_238_49, k141_67_29, k141_238_51, k141_67_27, k141_1074_154, k141_238_48, k141_402_7, k141_853_1, k141_93_8, k141_1278_10, k141_402_90, k141_507_80, k141_729_64, k141_1374_6, k141_238_53

Subsystem: Cell Envelope Biosynthesis